A KEGG organism pathway
Organism: Chlamydia pecorum P787 (Prokaryotes > Bacteria > Chlamydiota > Chlamydia)
Derived from the reference map by orthology, which does not show that the pathway is active here.

## Reaction sequence 1 (genes listed for only part of it)
(1) D-Glyceraldehyde 3-phosphate + Pyruvate <=> 1-Deoxy-D-xylulose 5-phosphate. Pyruvate + D-Glyceraldehyde 3-phosphate <=> 1-Deoxy-D-xylulose 5-phosphate + CO2 (R05636, EC 2.2.1.7). Catalysed by 1-deoxy-D-xylulose-5-phosphate synthase: dxs (CPE3_0304).
(2) 1-Deoxy-D-xylulose 5-phosphate => 2-C-Methyl-D-erythritol 4-phosphate. 2-C-Methyl-D-erythritol 4-phosphate + NADP+ <=> 1-Deoxy-D-xylulose 5-phosphate + NADPH + H+ (R05688, EC 1.1.1.267). Catalysed by 1-deoxy-D-xylulose-5-phosphate reductoisomerase: dxr (CPE3_0426).
(3) 2-C-Methyl-D-erythritol 4-phosphate => 4-(Cytidine 5'-diphospho)-2-C-methyl-D-erythritol. 2-C-Methyl-D-erythritol 4-phosphate + CTP <=> 4-(Cytidine 5'-diphospho)-2-C-methyl-D-erythritol + Diphosphate (R05633, EC 2.7.7.60). Catalysed by 2-C-methyl-D-erythritol 4-phosphate cytidylyltransferase: ispD (CPE3_0168).
(4) 4-(Cytidine 5'-diphospho)-2-C-methyl-D-erythritol => 2-Phospho-4-(cytidine 5'-diphospho)-2-C-methyl-D-erythritol. 4-(Cytidine 5'-diphospho)-2-C-methyl-D-erythritol + ATP <=> 2-Phospho-4-(cytidine 5'-diphospho)-2-C-methyl-D-erythritol + ADP (R05634, EC 2.7.1.148). Catalysed by 4-diphosphocytidyl-2-C-methyl-D-erythritol kinase: ispE (CPE3_0775).
(5) 2-Phospho-4-(cytidine 5'-diphospho)-2-C-methyl-D-erythritol => 2-C-Methyl-D-erythritol 2,4-cyclodiphosphate. 2-Phospho-4-(cytidine 5'-diphospho)-2-C-methyl-D-erythritol <=> 2-C-Methyl-D-erythritol 2,4-cyclodiphosphate + CMP (R05637, EC 4.6.1.12). Catalysed by 2-C-methyl-D-erythritol 2,4-cyclodiphosphate synthase: ispF (CPE3_0201).
(6) 2-C-Methyl-D-erythritol 2,4-cyclodiphosphate => 1-Hydroxy-2-methyl-2-butenyl 4-diphosphate. 2-C-Methyl-D-erythritol 2,4-cyclodiphosphate + 2 Reduced ferredoxin <=> 1-Hydroxy-2-methyl-2-butenyl 4-diphosphate + H2O + 2 Oxidized ferredoxin (R08689, EC 1.17.7.1). Catalysed by (E)-4-hydroxy-3-methylbut-2-enyl-diphosphate synthase: gcpE (CPE3_0407). Alternatively: 1-Hydroxy-2-methyl-2-butenyl 4-diphosphate + H2O + Oxidized flavodoxin <=> 2-C-Methyl-D-erythritol 2,4-cyclodiphosphate + Reduced flavodoxin (R10859, EC 1.17.7.3). Catalysed by (E)-4-hydroxy-3-methylbut-2-enyl-diphosphate synthase: gcpE.
(7) 1-Hydroxy-2-methyl-2-butenyl 4-diphosphate => Isopentenyl diphosphate. 1-Hydroxy-2-methyl-2-butenyl 4-diphosphate + 2 Reduced ferredoxin + 2 H+ <=> Isopentenyl diphosphate + 2 Oxidized ferredoxin + H2O (R05884, EC 1.17.7.4). Catalysed by 4-hydroxy-3-methylbut-2-en-1-yl diphosphate reductase: ispH (CPE3_0714).
(8) Isopentenyl diphosphate <=> Dimethylallyl diphosphate. Reaction R01123. No gene is listed for this step.

## Reaction sequence 2
(1) Dimethylallyl diphosphate + Isopentenyl diphosphate => Geranyl diphosphate. Dimethylallyl diphosphate + Isopentenyl diphosphate <=> Diphosphate + Geranyl diphosphate (R01658, EC 2.5.1.1). Catalysed by geranylgeranyl diphosphate synthase, type II: ispA (CPE3_0966).
(2) Geranyl diphosphate + Isopentenyl diphosphate => trans,trans-Farnesyl diphosphate. Geranyl diphosphate + Isopentenyl diphosphate <=> Diphosphate + trans,trans-Farnesyl diphosphate (R02003, EC 2.5.1.10). Catalysed by geranylgeranyl diphosphate synthase, type II: ispA.
(3) trans,trans-Farnesyl diphosphate + Isopentenyl diphosphate => Geranylgeranyl diphosphate. trans,trans-Farnesyl diphosphate + Isopentenyl diphosphate <=> Diphosphate + Geranylgeranyl diphosphate (R02061, EC 2.5.1.29). Catalysed by geranylgeranyl diphosphate synthase, type II: ispA.

## Further reactions
trans-Anhydromevalonate 5-phosphate => Isopentenyl phosphate. trans-Anhydromevalonate 5-phosphate <=> Isopentenyl phosphate + CO2 (R12895, EC 4.1.1.126). Catalysed by flavin prenyltransferase: ubiD (CPE3_0502).
1-Hydroxy-2-methyl-2-butenyl 4-diphosphate => Dimethylallyl diphosphate. Dimethylallyl diphosphate + 2 Oxidized ferredoxin + H2O <=> 1-Hydroxy-2-methyl-2-butenyl 4-diphosphate + 2 Reduced ferredoxin + 2 H+ (R08210, EC 1.17.7.4). Catalysed by 4-hydroxy-3-methylbut-2-en-1-yl diphosphate reductase: ispH.
trans,trans-Farnesyl diphosphate => di-trans,poly-cis-Undecaprenyl diphosphate. trans,trans-Farnesyl diphosphate + 8 Isopentenyl diphosphate <=> di-trans,poly-cis-Undecaprenyl diphosphate + 8 Diphosphate (R06447, EC 2.5.1.31). Catalysed by undecaprenyl diphosphate synthase: uppS (CPE3_0181).

## Compounds on the reference map, across all species
Pyruvate; Acetyl-CoA; D-Glyceraldehyde 3-phosphate; Isopentenyl diphosphate; Dimethylallyl diphosphate; Acetoacetyl-CoA; Geranyl diphosphate; Geranylgeranyl diphosphate; (S)-3-Hydroxy-3-methylglutaryl-CoA; (R)-Mevalonate; trans,trans-Farnesyl diphosphate; (R)-5-Phosphomevalonate; (2E,6E)-Farnesol; (R)-5-Diphosphomevalonate; all-trans-Hexaprenyl diphosphate; cis-1,4-Polyisoprene; 2-trans,6-trans-Farnesal; all-trans-Nonaprenyl diphosphate; all-trans-Octaprenyl diphosphate; all-trans-Heptaprenyl diphosphate; Protein C-terminal S-farnesyl-L-cysteine; di-trans,poly-cis-Undecaprenyl diphosphate; Protein C-terminal S-farnesyl-L-cysteine methyl ester; Phytyl diphosphate; ditrans,polycis-Polyprenyl diphosphate; Polyprenol; 2-C-Methyl-D-erythritol 4-phosphate; 4-(Cytidine 5'-diphospho)-2-C-methyl-D-erythritol; 2-Phospho-4-(cytidine 5'-diphospho)-2-C-methyl-D-erythritol; 1-Deoxy-D-xylulose 5-phosphate; 2-C-Methyl-D-erythritol 2,4-cyclodiphosphate; 1-Hydroxy-2-methyl-2-butenyl 4-diphosphate; Isoprene; 2-cis,6-trans-Farnesyl diphosphate; all-trans-Decaprenyl diphosphate; trans,octacis-Decaprenyl diphosphate; Farnesylcysteine; 2-cis,6-cis-Farnesyl diphosphate; tritrans,heptacis-Undecaprenyl diphosphate; trans,polycis-Polyprenyl diphosphate; S-Farnesyl protein; trans,trans-Farnesyl phosphate; Isopentenyl phosphate; (R)-Mevalonate 3-phosphate; (R)-Mevalonate 3,5-bisphosphate; trans-Anhydromevalonate 5-phosphate

The pathway described above: Terpenoid backbone biosynthesis - Chlamydia pecorum P787
KEGG pathway cpec00900
Class: Metabolism > Metabolism of terpenoids and polyketides

Terpenoids, also known as isoprenoids, are a large class of natural products consisting of isoprene (C5) units. There are two biosynthetic pathways, the mevalonate pathway and the non-mevalonate pathway or the MEP/DOXP pathway, for the terpenoid building blocks: isopentenyl diphosphate (IPP) and dimethylallyl diphosphate (DMAPP). The action of prenyltransferases then generates higher-order building blocks: geranyl diphosphate (GPP), farsenyl diphosphate (FPP), and geranylgeranyl diphosphate (GGPP), which are the precursors of monoterpenoids (C10), sesquiterpenoids (C15), and diterpenoids (C20), respectively. Condensation of these building blocks gives rise to the precursors of sterols (C30) and carotenoids (C40). The MEP/DOXP pathway is absent in higher animals and fungi, but in green plants the MEP/DOXP and mevalonate pathways co-exist in separate cellular compartments. The MEP/DOXP pathway, operating in the plastids, is responsible for the formation of essential oil monoterpenes and linalyl acetate, some sesquiterpenes, diterpenes, and carotenoids and phytol. The mevalonate pathway, operating in the cytosol, gives rise to triterpenes, sterols, and most sesquiterpenes.

## Related pathways
Glycolysis / Gluconeogenesis; Ubiquinone and other terpenoid-quinone biosynthesis; Cysteine and methionine metabolism
